Amino sugar and nucleotide sugar metabolism in Prevotella multiformis
Subsystem of 282402.5 (emmamglass/ProbioticsAndWomensHealth), a genome-scale metabolic model of Prevotella multiformis. It holds 12 reactions and 18 genes.
The model file names no subsystems; reactions are grouped by the subsystem or pathway that their identifiers have in BiGG, VMH, KEGG or MetaCyc, so a group may be only a fragment of its pathway.
Gene identifiers with a prefix, such as pdn:HMPREF9137_0207, appear to be sequence matches in KEGG and can belong to other species.

reaction | equation | compartment | EC | gene rule | PMID
rxn15005_c: chitobiose N-acetylglucosaminohydrolase | Chitobiose + H2O <-> 2 N-Acetyl-beta-D-glucosamine | cytosol | 3.2.1.52 | pdn:HMPREF9137_0207 or stv:V470_10735 or bpro:PMF13cell1_00180 or aswu:HUW51_05890 or pdn:HMPREF9137_2292 | -
rxn15161_c: N-acetyl-D-glucosamine 2-epimerase | N-Acetyl-beta-D-glucosamine <-> N-Acetyl-D-mannosamine | cytosol | 5.1.3.8 | pmz:HMPREF0659_A5875 | -
rxn15267_c: N-Acetylneuraminate pyruvate-lyase (N-acetyl-D-mannosamine-forming) | 5-acetamido-3,5-dideoxy-D-glycero-beta-D-galacto-non-2-ulopyranosonate <-> N-Acetyl-D-mannosamine + Pyruvate | cytosol | 4.1.3.3 | pmz:HMPREF0659_A6643 | -
rxn31936_c: Atp:D-Glucosamine 6-Phosphotransferase | GLUM + ATP <-> D-Glucosamine phosphate + ADP + H+ | cytosol | 2.7.1.1, 2.7.1.8 | pdn:HMPREF9137_1177 | -
rxn15061_c: D-Glucosamine-6-Phosphate Aminohydrolase (Ketol Isomerizing) | H2O + D-Glucosamine phosphate <-> NH3 + 6-O-phosphonato-beta-D-fructofuranose | cytosol | 3.5.99.6 | pdn:HMPREF9137_1922 or pdn:HMPREF9137_1921 | -
rxn07474_c: rxn07474 | UDP-L-Ara4O + L-Glutamate <-> UDP-L-Ara4N + 2-Oxoglutarate | cytosol | 2.6.1.87, 2.6.1.92 | ded:DHBDCA_p2675 | -
rxn00461_c: Phosphoenolpyruvate:Udp-N-Acetyl-D-Glucosamine 1-Carboxyvinyl-Transferase | UDP-N-acetylglucosamine + Phosphoenolpyruvate -> UDP-N-acetylglucosamine enolpyruvate + Phosphate | cytosol | 2.5.1.7 | lmoi:VV02_16290 or pdn:HMPREF9137_0833 | -
rxn02285_c: UDP-N-acetylmuramate:NADP+ oxidoreductase | NADP + UDP-MurNAc <-> NADPH + H+ + UDP-N-acetylglucosamine enolpyruvate | cytosol | 1.1.1.158, 1.3.1.98 | pdn:HMPREF9137_0187 | -
rxn02284_c: UDP-N-acetylmuramate:NADP+ oxidoreductase | UDP-MurNAc + NAD <-> NADH + H+ + UDP-N-acetylglucosamine enolpyruvate | cytosol | 1.1.1.158, 1.3.1.98 | pdn:HMPREF9137_0187 | -
rxn16543_c: Udp-N-Acetylglucosamine Hydro-Lyase (Inverting; Udp-2-Acetamido-2,6-Dideoxy-Beta-L-Arabino-Hexos-4-Ulose-Forming) | UDP-N-acetylglucosamine -> UDP-2-acetamido-2,6-dideoxy-beta-L-arabino-4-hexulose + H2O | cytosol | 4.2.1.115 | bmur:ABE28_012595 or dal:Dalk_0626 | -
rxn07476_c: Udp-4-Deoxy-4-Formamido-L-Arabinose:Undecaprenyl-Phosphate 4-Deoxy-4-Formamido-L-Arabinosyltransferase | UDP-L-Ara4FN + H+ + Undecaprenylphosphate <-> Undecaprenyl phosphate alpha-L-Ara4FN + UDP | cytosol | 2.4.2.-, 2.7.8.30 | dao:Desac_2864 | -
rxn00297_c: UDP-N-acetyl-D-glucosamine 2-epimerase | UDP-N-acetylglucosamine <-> UDP-N-acetyl-D-mannosamine | cytosol | 5.1.3.14 | pje:CRM71_02840 | -